Pyrimidine synthesis in Staphylococcus aureus subsp aureus CIG1096
Subsystem of AGORA2 Staphylococcus aureus subsp aureus CIG1096, a genome-scale metabolic model of Staphylococcus aureus subsp aureus CIG1096, version 2.01. It holds 23 reactions and 14 genes.

- 2 ATP + L-glutamine + H2O + Bicarbonate → 2 ADP + Carbamoyl phosphate + L-glutamate + 2 H+ + phosphate in the cytosol. Carbamoyl-Phosphate Synthase (Glutamine-Hydrolysing) (EC 6.3.5.5), encoded by 931443.3.1679_4.peg or 931443.3.1680_1.peg.
- L-aspartate + Carbamoyl phosphate → N-Carbamoyl-L-aspartate + H+ + phosphate in the cytosol. aspartate carbamoyltransferase (EC 2.1.3.2), encoded by 931443.3.1677_5.peg.
- (S)-dihydroorotate + H2O ⇌ N-Carbamoyl-L-aspartate + H+ in the cytosol. Dihydroorotase (EC 3.5.2.3), encoded by 931443.3.1678_6.peg.
- ATP + L-glutamine + H2O + UTP → ADP + CTP + L-glutamate + 2 H+ + phosphate in the cytosol. CTP Synthase (Glutamine) (EC 6.3.4.2), encoded by 931443.3.2650_19.peg.
- (S)-dihydroorotate + Ubiquinone-8 → Orotate + Ubiquinol-8 in the cytosol. dihydoorotic acid dehydrogenase (quinone8) (EC 1.3.5.2), encoded by 931443.3.418_12.peg.
- Orotate + 5-Phospho-alpha-D-ribose 1-diphosphate → Orotidine 5-phosphate + Diphosphate in the cytosol. Orotidine-5-phosphate pyrophosphate phosphoribosyltransferase (EC 2.4.2.10), encoded by 931443.3.1682_13.peg.
- H+ + Orotidine 5-phosphate → CO2 + UMP in the cytosol. Orotidine-5-Phosphate Decarboxylase (EC 4.1.1.23), encoded by 931443.3.1681_14.peg.
- (S)-dihydroorotate + Menaquinone 8 → Menaquinol 8 + Orotate in the cytosol. dihydroorotic acid (menaquinone-8) (EC 1.3.5.2), encoded by 931443.3.418_12.peg.
- ATP + Uridine → ADP + H+ + UMP in the cytosol. Uridine Kinase (ATP:Uridine) (EC 2.7.1.213, 2.7.1.48), encoded by SACIG1096_RS14985.
- Cytidine + dCTP → CMP + dCDP + H+ in the cytosol. cytidine kinase (dCTP:Cytidine) (EC 2.7.1.48), encoded by SACIG1096_RS14985.
- Cytidine + dUTP → CMP + dUDP + H+ in the cytosol. cytidine kinase (dUTP:Cytidine) (EC 2.7.1.48), encoded by SACIG1096_RS14985.
- Cytidine + dATP → CMP + dADP + H+ in the cytosol. cytidine kinase (dATP:Cytidine) (EC 2.7.1.48), encoded by SACIG1096_RS14985.
- Cytidine + dGTP → CMP + dGDP + H+ in the cytosol. cytidine kinase (dGTP:Cytidine) (EC 2.7.1.48), encoded by SACIG1096_RS14985.
- Cytidine + dTTP → CMP + dTDP + H+ in the cytosol. cytidine kinase (dTTP:Cytidine) (EC 2.7.1.48), encoded by SACIG1096_RS14985.
- GTP + Uridine → GDP + H+ + UMP in the cytosol. uridine kinase (GTP:Uridine) (EC 2.7.1.48), encoded by SACIG1096_RS14985.
- ITP(3-) + Uridine → H+ + IDP(3-) + UMP in the cytosol. uridine kinase (ITP:Uridine) (EC 2.7.1.48), encoded by SACIG1096_RS14985.
- Uridine + UTP → H+ + UDP + UMP in the cytosol. uridine kinase (UTP:Uridine) (EC 2.7.1.48), encoded by SACIG1096_RS14985.
- dCTP + Uridine → dCDP + H+ + UMP in the cytosol. uridine kinase (dCTP:Uridine) (EC 2.7.1.48), encoded by SACIG1096_RS14985.
- dUTP + Uridine → dUDP + H+ + UMP in the cytosol. uridine kinase (dUTP:Uridine) (EC 2.7.1.48), encoded by SACIG1096_RS14985.
- dATP + Uridine → dADP + H+ + UMP in the cytosol. uridine kinase (dATP:Uridine) (EC 2.7.1.48), encoded by SACIG1096_RS14985.
- dGTP + Uridine → dGDP + H+ + UMP in the cytosol. uridine kinase (dGTP:Uridine) (EC 2.7.1.48), encoded by SACIG1096_RS14985.
- dTTP + Uridine → dTDP + H+ + UMP in the cytosol. uridine kinase (dTTP:Uridine) (EC 2.7.1.48), encoded by SACIG1096_RS14985.
- alpha-D-Ribose 5-phosphate + uracil ⇌ H2O + Pseudouridine 5-phosphate in the cytosol. yUMP synthetase (EC 4.2.1.70), encoded by (SACIG1096_RS13035 and SACIG1096_RS04660) or (SACIG1096_RS14410 and unknown genes and SACIG1096_RS12660 and SACIG1096_RS15690).